One subsystem of Lactobacillus plantarum WCFS1 (Tjmoutinho/Lactobacillus), a genome-scale metabolic model of Lactiplantibacillus plantarum WCFS1: 16 reactions and 20 genes.
The model file names no subsystems; reactions are grouped by the subsystem or pathway that their identifiers have in BiGG, VMH, KEGG or MetaCyc, so a group may be only a fragment of its pathway.

reaction | equation | compartment | EC | gene rule | PMID
N-Acetylneuraminate pyruvate-lyase (N-acetyl-D-mannosamine-forming) | Neu5Ac <-> Pyruvate + N-Acetyl-D-mannosamine | cytosol | 2.7.1.59, 4.1.3.3, 4.2.1.66 | 220668_._9_._peg_._2977 or 220668_._9_._peg_._2977 | -
ATP:N-acyl-D-mannosamine 6-phosphotransferase | ATP + N-Acetyl-D-mannosamine <-> ADP + H+ + N-Acetylmannosamine 6-phosphate | cytosol | 2.7.1.60 | 220668_._9_._peg_._2474 or 220668_._9_._peg_._2976 or 220668_._9_._peg_._3030 | -
N-Acetyl-D-glucosamine 6-phosphate 2-epimerase | N-Acetyl-D-glucosamine 6-phosphate <-> N-Acetylmannosamine 6-phosphate | cytosol | 5.1.3.9 | 220668_._9_._peg_._2979 | -
ATP:L-arabinose 1-phosphotransferase | ATP + L-Arabinose <-> ADP + H+ + beta-L-Arabinose 1-phosphate | cytosol | 2.7.1.46 | 220668_._9_._peg_._3000 | -
CDP-3,6-dideoxy-D-glucose 2-epimerase | CDPparatose <-> CDPtyvelose | cytosol | 5.1.3.10 | 220668_._9_._peg_._991 | -
N-Acetyl-D-glucosamine-6-phosphate amidohydrolase | H2O + N-Acetyl-D-glucosamine 6-phosphate <-> Acetate + D-Glucosamine phosphate | cytosol | 3.5.1.25 | 220668_._9_._peg_._466 | -
D-glucosamine-6-phosphate aminohydrolase (ketol isomerizing) | H2O + D-Glucosamine phosphate -> NH3 + D-fructose-6-phosphate | cytosol | 3.5.99.6 | 220668_._9_._peg_._188 | -
D-Glucosamine 1-phosphate 1,6-phosphomutase | D-Glucosamine1-phosphate <-> D-Glucosamine phosphate | cytosol | 5.4.2.10 | 220668_._9_._peg_._695 | -
UDP-N-acetylmuramate:NADP+ oxidoreductase | NADP + UDP-MurNAc <-> NADPH + H+ + UDP-N-acetylglucosamine enolpyruvate | cytosol | 1.1.1.158, 1.3.1.98 | 220668_._9_._peg_._689 | -
Phosphoenolpyruvate:UDP-N-acetyl-D-glucosamine 1-carboxyvinyl-transferase | UDP-N-acetylglucosamine + Phosphoenolpyruvate <-> Phosphate + UDP-N-acetylglucosamine enolpyruvate | cytosol | 2.5.1.7 | 220668_._9_._peg_._1995 or 220668_._9_._peg_._419 | -
Acetyl-CoA:D-glucosamine-1-phosphate N-acetyltransferase | Acetyl-CoA + D-Glucosamine1-phosphate -> CoA + H+ + N-Acetyl-D-glucosamine1-phosphate | cytosol | 2.3.1.157 | 220668_._9_._peg_._385 and 220668_._9_._peg_._385 | -
UTP:N-acetyl-alpha-D-glucosamine-1-phosphate uridylyltransferase | UTP + N-Acetyl-D-glucosamine1-phosphate <-> PPi + UDP-N-acetylglucosamine | cytosol | 2.7.7.23 | (220668_._9_._peg_._385 and 220668_._9_._peg_._385) or 220668_._9_._peg_._19 | -
UDP-N-acetyl-D-glucosamine 2-epimerase | H2O + UDP-N-acetylglucosamine -> UDP + N-Acetyl-D-mannosamine | cytosol | 3.2.1.183, 5.1.3.14 | 220668_._9_._peg_._991 | -
UDP-N-acetyl-D-glucosamine 4-epimerase | UDP-N-acetylglucosamine <-> UDP-N-acetyl-D-galactosamine | cytosol | 5.1.3.2, 5.1.3.7 | 220668_._9_._peg_._1018 or 220668_._9_._peg_._1782 or 220668_._9_._peg_._2897 or 220668_._9_._peg_._596 | -
UDP-N-acetyl-D-glucosamine 2-epimerase | UDP-N-acetylglucosamine <-> UDP-N-acetyl-D-mannosamine | cytosol | 5.1.3.14 | 220668_._9_._peg_._991 | -
ATP:D-galacturonate 1-phosphotransferase | ATP + D-Galacturonate <-> ADP + H+ + D-Galacturonate 1-phosphate | cytosol | 2.7.1.44 | 220668_._9_._peg_._1314 | -

Genes: 220668_._9_._peg_._2977, 220668_._9_._peg_._3000, 220668_._9_._peg_._991, 220668_._9_._peg_._1018, 220668_._9_._peg_._1782, 220668_._9_._peg_._2897, 220668_._9_._peg_._596, 220668_._9_._peg_._466, 220668_._9_._peg_._2474, 220668_._9_._peg_._2976, 220668_._9_._peg_._3030, 220668_._9_._peg_._188, 220668_._9_._peg_._2979, 220668_._9_._peg_._689, 220668_._9_._peg_._1995, 220668_._9_._peg_._419, 220668_._9_._peg_._385, 220668_._9_._peg_._1314, 220668_._9_._peg_._695, 220668_._9_._peg_._19

Subsystem: Amino sugar and nucleotide sugar metabolism